EMBL GEMs Bacillus megaterium NBRC 15308 ATCC 14581: Aromatic Compounds Degradation, B Ketoadipate pathway
Organism: Bacillus megaterium NBRC 15308 ATCC 14581
5 reactions and 2 genes.
The model file names no subsystems; reactions are grouped by the subsystem or pathway that their identifiers have in BiGG, VMH, KEGG or MetaCyc, so a group may be only a fragment of its pathway.

1. Protocatechuate 3 4 dioxygenase, EC 1.13.11.3
   O2 + 3,4-Dihydroxybenzoate -> 2 H+ + Cis,cis-Butadiene-1,2,4-tricarboxylate  (cytosol)

2. MUCCY kt, EC 5.5.1.2
   H+ + Cis,cis-Butadiene-1,2,4-tricarboxylate -> 4-Carboxymuconolactone  (cytosol)

3. 4CMLCL kt, EC 4.1.1.44
   H+ + 4-Carboxymuconolactone -> CO2 + 5-Oxo-4,5-dihydrofuran-2-acetate  (cytosol)
   Genes: EQG57_RS18620 [WP_034650044_1]

4. 3-oxoadipate enol-lactone hydrolase, EC 3.1.1.24
   H2O + 5-Oxo-4,5-dihydrofuran-2-acetate -> H+ + 3-Oxoadipate  (cytosol)
   Genes: mle [WP_034653125_1]

5. 3-oxoadipate CoA-transferase, EC 2.8.3.6
   Succinyl-CoA + 3-Oxoadipate -> 3-Oxoadipyl-CoA + Succinate  (cytosol)